Selenocompound metabolism in Lactococcus lactis subsp. lactis (strain CV56)
Subsystem of Path2Models BMID000000142706, a genome-scale metabolic model of Lactococcus lactis subsp. lactis (strain CV56). It holds 9 reactions and 8 genes.
The model assigns no subsystems; reactions are grouped by the KEGG pathway of their KEGG reaction, so a group may be only a fragment of its pathway. Arrows are two-way because the pipeline did not curate directions.

1. Hydrogen selenide:NADP+ oxidoreductase, EC 1.8.1.2, 1.8.1.9
   2 H(+) + 3 H2O + 3 NADP(+) + hydrogen selenide ⇌ 5 H(+) + selenous acid + 3 NADPH  (intracellular)
   Genes: CVCAS_0905 or CVCAS_1556

2. Selenomethionine:tRNAMet ligase (AMP-forming), EC 6.1.1.10
   diphosphate(3-) + AMP + Sem-tRNA(Met) ⇌ L-selenomethionine + ATP + tRNA(Met)  (intracellular)
   Genes: CVCAS_0756

3. 5-methyltetrahydropteroyltri-L-glutamate:L-selenohomocysteine Se-methyltransferase, EC 2.1.1.13, 2.1.1.14
   5 H(+) + L-selenomethionine + tetrahydropteroyltri-L-glutamate(4-) ⇌ 5 H(+) + selenohomocysteine + 5-methyltetrahydropteroyltri-L-glutamate(4-)  (intracellular)
   Genes: CVCAS_1221

4. Selenocystathionine L-homocysteine-lyase (deaminating), EC 4.4.1.8
   2 H(+) + NH4(+) + pyruvate + selenohomocysteine ⇌ 2 H(+) + L-selenocystathionine + H2O  (intracellular)
   Genes: CVCAS_0745 or CVCAS_1916

5. O-phosphorylhomoserine:selenocysteine Se-(3-amino-3-carboxypropyl)transferase, EC 2.5.1.-, 2.5.1.48
   H(+) + O-phosphonato-L-homoserine(2-) + L-selenocysteine zwitterion ⇌ H(+) + L-selenocystathionine + phosphate  (intracellular)
   Genes: CVCAS_1917

6. O4-succinyl-L-homoserine:L-selenocysteine Se-(3-amino-3-carboxypropyl)transferase, EC 2.5.1.48
   H(+) + L-selenocystathionine + succinate(2-) ⇌ L-selenocysteine zwitterion + O-succinyl-L-homoserinate(1-)  (intracellular)
   Genes: CVCAS_1917

7. L-selenocysteine selenide-lyase (L-alanine-forming), EC 4.4.1.16
   H(+) + L-alanine zwitterion + an oxidized electron acceptor + hydrogen selenide ⇌ AH2 + L-selenocysteine zwitterion  (intracellular)
   Genes: CVCAS_1724

8. Se-methyl-L-selenocysteine methaneselenol-lyase (deaminating; pyruvate-forming), EC 4.4.1.16
   H2O + Se-methyl-L-selenocysteine zwitterion ⇌ NH4(+) + pyruvate + methylselenol  (intracellular)
   Genes: CVCAS_1724

9. methaneselenol:NADP+ oxidoreductase, EC 1.8.1.9
   2 H2O + 2 NADP(+) + methylselenol ⇌ 2 H(+) + Methylselenic acid + 2 NADPH  (intracellular)
   Genes: CVCAS_0905 or CVCAS_1556

Genes: CVCAS_0905, CVCAS_1556, CVCAS_0756, CVCAS_1917, CVCAS_1724, CVCAS_0745, CVCAS_1916, CVCAS_1221